A KEGG organism pathway
Organism: Novosphingobium sp. ES2-1 (Prokaryotes > Bacteria > Alphaproteobacteria > Novosphingobium)
The steps and any description are KEGG's general ones. This genome's genes are matched to them by orthology.
Only part of this genome's gene assignments is listed here.

Reaction sequence 1 (genes listed for only part of it):
Step 1: Geranylgeranyl diphosphate => Prephytoene diphosphate. 2 Geranylgeranyl diphosphate <=> Diphosphate + Prephytoene diphosphate (R02065, EC 2.5.1.32). Catalysed by 15-cis-phytoene synthase: IM701_08725.
Step 2: Prephytoene diphosphate => 15-cis-Phytoene. Prephytoene diphosphate <=> Diphosphate + 15-cis-Phytoene (R04218, EC 2.5.1.32). Catalysed by 15-cis-phytoene synthase: IM701_08725.
Step 3: 15-cis-Phytoene => 15,9'-dicis-Phytofluene. Reaction R09653.
Step 4: 15,9'-dicis-Phytofluene => 9,15,9'-tricis-zeta-Carotene. Reaction R09654.
Step 5: 9,15,9'-tricis-zeta-Carotene => 9,9'-dicis-zeta-Carotene. Reaction R09655.
Step 6: 9,9'-dicis-zeta-Carotene => 7,9,9'-tricis-Neurosporene. Reaction R09656.
Step 7: 7,9,9'-tricis-Neurosporene => 7,9,7',9'-tetracis-Lycopene. Reaction R09658.
Step 8: 7,9,7',9'-tetracis-Lycopene => Lycopene. Reaction R07512.
Step 9: From the product of step 2: 15-cis-Phytoene => all-trans-Phytofluene. 15-cis-Phytoene + Acceptor <=> all-trans-Phytofluene + Reduced acceptor (R09692, EC 1.3.99.28, 1.3.99.29, 1.3.99.31). Catalysed by phytoene desaturase: IM701_08715.
Step 10: all-trans-Phytofluene => all-trans-zeta-Carotene. all-trans-Phytofluene + Acceptor <=> all-trans-zeta-Carotene + Reduced acceptor (R04787, EC 1.3.99.28, 1.3.99.29, 1.3.99.31). Catalysed by phytoene desaturase: IM701_08715.
Step 11: all-trans-zeta-Carotene => all-trans-Neurosporene. all-trans-zeta-Carotene + Reduced acceptor + Oxygen <=> all-trans-Neurosporene + 2 H2O + Acceptor (R04798, EC 1.3.99.26, 1.3.99.28, 1.3.99.31). Catalysed by phytoene desaturase: IM701_08715.
Step 12: all-trans-Neurosporene => Lycopene. all-trans-Neurosporene + Reduced acceptor + Oxygen <=> Lycopene + Acceptor + 2 H2O (R04800, EC 1.3.99.26, 1.3.99.31). Catalysed by phytoene desaturase: IM701_08715.

Reaction sequence 2:
Step 1: Lycopene <=> gamma-Carotene (R05341, EC 5.5.1.19). Catalysed by lycopene beta-cyclase: crtY (IM701_08710).
Step 2: gamma-Carotene <=> beta-Carotene (R03824, EC 5.5.1.19). Catalysed by lycopene beta-cyclase: crtY.
Step 3: beta-Carotene => beta-Cryptoxanthin. beta-Carotene + 2 Reduced ferredoxin + H+ + Oxygen <=> beta-Cryptoxanthin + 2 Oxidized ferredoxin + H2O (R07558, EC 1.14.15.24). Catalysed by beta-carotene 3-hydroxylase: IM701_10850.
Step 4: beta-Cryptoxanthin => Zeaxanthin. beta-Cryptoxanthin + 2 Reduced ferredoxin + H+ + Oxygen <=> Zeaxanthin + 2 Oxidized ferredoxin + H2O (R07559, EC 1.14.15.24). Catalysed by beta-carotene 3-hydroxylase: IM701_10850.

Reaction sequence 3 (genes listed for only part of it):
Step 1: Lycopene => delta-Carotene. Reaction R06963.
Step 2: delta-Carotene <=> alpha-Carotene (R06962, EC 5.5.1.19). Catalysed by lycopene beta-cyclase: crtY.
Step 3: alpha-Carotene => Zeinoxanthin. alpha-Carotene + 2 Reduced ferredoxin + H+ + Oxygen <=> Zeinoxanthin + 2 Oxidized ferredoxin + H2O (R07530, EC 1.14.15.24). Catalysed by beta-carotene 3-hydroxylase: IM701_10850.
Step 4: Zeinoxanthin => Lutein. Reaction R07531.

Further reactions:
Canthaxanthin => Phoenicoxanthin. Canthaxanthin + 2 Reduced ferredoxin + H+ + Oxygen <=> Phoenicoxanthin + 2 Oxidized ferredoxin + H2O (R07568, EC 1.14.15.24). Catalysed by beta-carotene 3-hydroxylase: IM701_10850.
Phoenicoxanthin => Astaxanthin. Phoenicoxanthin + 2 Reduced ferredoxin + H+ + Oxygen <=> Astaxanthin + 2 Oxidized ferredoxin + H2O (R07572, EC 1.14.15.24). Catalysed by beta-carotene 3-hydroxylase: IM701_10850.
Prephytoene diphosphate => 15-cis-Phytoene. Prephytoene diphosphate <=> all-trans-Phytoene + Diphosphate (R07270, EC 2.5.1.32). Catalysed by 15-cis-phytoene synthase: IM701_08725.
all-trans-Neurosporene <=> beta-Zeacarotene (R04801, EC 5.5.1.19). Catalysed by lycopene beta-cyclase: crtY.
beta-Zeacarotene <=> 7,8-Dihydro-beta-carotene (R07856, EC 5.5.1.19). Catalysed by lycopene beta-cyclase: crtY.
alpha-Cryptoxanthin => Lutein. alpha-Cryptoxanthin + 2 Reduced ferredoxin + H+ + Oxygen <=> Lutein + 2 Oxidized ferredoxin + H2O (R07851, EC 1.14.15.24). Catalysed by beta-carotene 3-hydroxylase: IM701_10850.
Echinenone => 3'-Hydroxyechinenone. Echinenone + 2 Reduced ferredoxin + H+ + Oxygen <=> 3'-Hydroxyechinenone + 2 Oxidized ferredoxin + H2O (R07561, EC 1.14.15.24). Catalysed by beta-carotene 3-hydroxylase: IM701_10850.
3'-Hydroxyechinenone => Adonixanthin. 3'-Hydroxyechinenone + 2 Reduced ferredoxin + H+ + Oxygen <=> Adonixanthin + 2 Oxidized ferredoxin + H2O (R07569, EC 1.14.15.24). Catalysed by beta-carotene 3-hydroxylase: IM701_10850.
Echinenone => 3-Hydroxyechinenone. Echinenone + 2 Reduced ferredoxin + H+ + Oxygen <=> 3-Hydroxyechinenone + 2 Oxidized ferredoxin + H2O (R07562, EC 1.14.15.24). Catalysed by beta-carotene 3-hydroxylase: IM701_10850.
3-Hydroxyechinenone => Adonixanthin. 3-Hydroxyechinenone + 2 Reduced ferredoxin + H+ + Oxygen <=> Adonixanthin + 2 Oxidized ferredoxin + H2O (R07570, EC 1.14.15.24). Catalysed by beta-carotene 3-hydroxylase: IM701_10850.

The pathway described above: Carotenoid biosynthesis - Novosphingobium sp. ES2-1
KEGG pathway novo00906
Class: Metabolism > Metabolism of terpenoids and polyketides

Modules complete in this genome:
Lycopene biosynthesis, geranylgeranyl-PP => lycopene (M00097)
Zeaxanthin biosynthesis, lycopene => beta-carotene => zeaxanthin (M01045)
